One subsystem of Prokaryote_Universal (emmamglass/reconstructor), a genome-scale metabolic model of an organism or community that the file does not name: 4 reactions.
The model file names no subsystems; reactions are grouped by the subsystem or pathway that their identifiers have in BiGG, VMH, KEGG or MetaCyc, so a group may be only a fragment of its pathway.

1. RXN-9278, EC 1.14.13.-
   NADPH + O2 + H+ + Nonaprenyl-4-hydroxybenzoate => H2O + NADP + 3,4-dihydroxy-5-all-trans-nonaprenylbenzoate  (cytosol)

2. 3-nonaprenyl-4,5-dihydroxybenzoate methyltransferase, EC 2.1.1.114
   S-Adenosyl-L-methionine + 3,4-dihydroxy-5-all-trans-nonaprenylbenzoate <=> S-Adenosyl-homocysteine + H+ + 3-(3,7,11,15,19,23-nonamethyltetracosa-2,6,10,14,18,22-hexaenyl) -4-hydroxy-5-methoxy-benzoic acid  (cytosol)

3. 3-nonaprenyl-4,5-dihydroxybenzoate methyltransferase, EC 2.1.1.114
   S-Adenosyl-L-methionine + 3,4-dihydroxy-5-all-trans-nonaprenylbenzoate <=> S-Adenosyl-homocysteine + H+ + 3-(3,7,11,15,19,23-nonamethyltetracosa-2,6,10,14,18,22-hexaenyl) -4-hydroxy-5-methoxy-benzoic acid  (cytosol)

4. RXN-9284, EC 4.1.1.-
   H+ + 3-(3,7,11,15,19,23-nonamethyltetracosa-2,6,10,14,18,22-hexaenyl) -4-hydroxy-5-methoxy-benzoic acid => CO2 + 2-methoxy-6-(all-trans-nonaprenyl)phenol  (cytosol)

Subsystem: ubiquinol-9 biosynthesis (eukaryotic)